Fructose and mannose metabolism in Salmonella enterica enterica sv Typhimurium LT2
Subsystem of AGORA2 Salmonella enterica enterica sv Typhimurium LT2, a genome-scale metabolic model of Salmonella enterica enterica sv Typhimurium LT2, version 2.01. It holds 19 reactions and 20 genes.

1. D-Fructose 1-Phosphate D-Glyceraldehyde-3-Phosphate-Lyase (FBA2), EC 4.1.2.13
   D-Fructose 1-phosphate <-> Dihydroxyacetone phosphate + D-Glyceraldehyde  (cytosol)
   Genes: 99287.1.peg.2961
   Rhea 30854; KEGG R02568; MetaNetX MNXR99460

2. L-fuculose 1-phosphate aldolase (FCLPA), EC 4.1.2.17
   L-Fuculose 1-phosphate <-> Dihydroxyacetone phosphate + (S)-lactaldehyde  (cytosol)
   Genes: 99287.1.peg.2870
   MetaNetX MNXR82812

3. Rhamnulose-1-phosphate aldolase (RMPA), EC 4.1.2.19
   L-Rhamnulose 1-phosphate <-> Dihydroxyacetone phosphate + (S)-lactaldehyde  (cytosol)
   Genes: 99287.1.peg.3899
   MetaNetX MNXR84117

4. L-fucose isomerase (FCI), EC 5.3.1.25
   L-fucose <-> L-fuculose  (cytosol)
   Genes: 99287.1.peg.2871
   MetaNetX MNXR2192

5. L-fuculokinase (FCLK), EC 2.7.1.51
   ATP + L-fuculose -> ADP + L-Fuculose 1-phosphate + H+  (cytosol)
   Genes: 99287.1.peg.2872
   MetaNetX MNXR2193

6. Hexokinase (D-Mannose:ATP) (HEX4), EC 2.7.1.1, 2.7.1.7
   ATP + D-Mannose -> ADP + H+ + D-Mannose 6-phosphate  (cytosol)
   Rhea 11031; KEGG R01326; MetaNetX MNXR95795

7. Mannose-6-Phosphate Isomerase (MAN6PI), EC 5.3.1.8
   D-Mannose 6-phosphate <-> D-Fructose 6-phosphate  (cytosol)
   Genes: 99287.1.peg.1419 or 99287.1.peg.3925
   KEGG R01819; MetaNetX MNXR101382

8. mannitol-1-phosphate 5-dehydrogenase (M1PD), EC 1.1.1.17
   D-Mannitol 1-phosphate + NAD+ <-> D-Fructose 6-phosphate + H+ + NADH  (cytosol)
   Genes: 99287.1.peg.3562
   MetaNetX MNXR83262

9. sorbitol-6-phosphate dehydrogenase (SBTPD), EC 1.1.1.140
   NAD+ + D-Sorbitol 6-phosphate <-> D-Fructose 6-phosphate + H+ + NADH  (cytosol)
   Genes: 99287.1.peg.2733
   MetaNetX MNXR84172

10. Phosphomannomutase (PMANM), EC 5.4.2.8
   D-Mannose 1-phosphate <-> D-Mannose 6-phosphate  (cytosol)
   Genes: 99287.1.peg.2008 or 99287.1.peg.2029
   Rhea 11143; KEGG R01818; MetaNetX MNXR101729

11. Mannose-1-Phosphate Guanylyltransferase (GDP) (MAN1PT2), EC 2.7.7.22
   GDP + H+ + D-Mannose 1-phosphate -> GDP-alpha-D-mannose(2-) + phosphate  (cytosol)
   Genes: 99287.1.peg.2009 or 99287.1.peg.2030
   Rhea 12908; KEGG R00883; MetaNetX MNXR101376

12. GDP-D-Mannose Dehydratase (GMAND), EC 4.2.1.47
   GDP-alpha-D-mannose(2-) -> GDP-4-dehydro-6-deoxy-alpha-D-mannose(2-) + H2O  (cytosol)
   Genes: 99287.1.peg.2034
   Rhea 23823; KEGG R00888; MetaNetX MNXR100377

13. GDP-L-Fucose Synthase (GFUCS), EC 1.1.1.271
   GDP-4-dehydro-6-deoxy-alpha-D-mannose(2-) + H+ + NADPH -> GDP-L-fucose(2-) + NADP+  (cytosol)
   Genes: 99287.1.peg.2033
   Rhea 18888; KEGG R05692; MetaNetX MNXR100108

14. Alpha-galactosidase (EC 3.2.1.22) (MANA4)
   H2O + mannotriose (beta-1,4) <-> D-Galactose + Melibiose  (cytosol)
   Genes: 99287.1.peg.4136
   MetaNetX MNXR79744

15. L-rhamnose isomerase (RMI), EC 5.3.1.14
   L-Rhamnose <-> L-Rhamnulose  (cytosol)
   Genes: 99287.1.peg.3900
   MetaNetX MNXR4630

16. rhamnulokinase (RMK), EC 2.7.1.5
   ATP + L-Rhamnulose -> ADP + H+ + L-Rhamnulose 1-phosphate  (cytosol)
   Genes: 99287.1.peg.3901
   MetaNetX MNXR4631

17. D-Sorbitol Dehydrogenase (D-Fructose Producing) (SBTD_D2), EC 1.1.1.14, 1.1.1.15
   NAD+ + D-glucitol -> D-Fructose + H+ + NADH  (cytosol)
   KEGG R00875; MetaNetX MNXR104283

18. Hexokinase (D-Fructose:ATP) (HEX7), EC 2.7.1.1, 2.7.1.4
   ATP + D-Fructose -> ADP + D-Fructose 6-phosphate + H+  (cytosol)
   Genes: 99287.1.peg.3920
   KEGG R00867; MetaNetX MNXR100614

19. xylose isomerase (XYLI2), EC 5.3.1.5
   D-glucose <-> D-Fructose  (cytosol)
   Genes: 99287.1.peg.3537
   MetaNetX MNXR93649

Genes: 99287.1.peg.2961, 99287.1.peg.2871, 99287.1.peg.2872, 99287.1.peg.2870, 99287.1.peg.2033, 99287.1.peg.2034, 99287.1.peg.3920, 99287.1.peg.3562, 99287.1.peg.2009, 99287.1.peg.2030, 99287.1.peg.1419, 99287.1.peg.3925, 99287.1.peg.4136, 99287.1.peg.2008, 99287.1.peg.2029, 99287.1.peg.3900, 99287.1.peg.3901, 99287.1.peg.3899, 99287.1.peg.2733, 99287.1.peg.3537